D-Glutamine and D-glutamate metabolism in Lacticaseibacillus rhamnosus
Subsystem of Lactobacillus rhamnosus strain IBL027 (Tjmoutinho/Lactobacillus), a genome-scale metabolic model of Lacticaseibacillus rhamnosus. It holds 3 reactions and 3 genes.
The model file names no subsystems; reactions are grouped by the subsystem or pathway that their identifiers have in BiGG, VMH, KEGG or MetaCyc, so a group may be only a fragment of its pathway.

1. glutamate racemase, EC 5.1.1.3
   L-Glutamate ⇌ D-Glutamate  (cytosol)
   Genes: 47715_._311_._peg_._604 or 47715_._311_._peg_._2185

2. UDP-N-acetylmuramoyl-L-alanine:D-glutamate ligase(ADP-forming), EC 6.3.2.9
   ATP + D-Glutamate + UDP-N-acetylmuramoyl-L-alanine → ADP + Phosphate + H+ + UDP-N-acetylmuramoyl-L-alanyl-D-glutamate  (cytosol)
   Genes: 47715_._311_._peg_._1946

3. UDP-N-acetylmuramate:L-alanine ligase (ADP-forming), EC 6.3.2.8
   ATP + L-Alanine + UDP-MurNAc → ADP + Phosphate + H+ + UDP-N-acetylmuramoyl-L-alanine  (cytosol)

Genes: 47715_._311_._peg_._1946, 47715_._311_._peg_._604, 47715_._311_._peg_._2185